One subsystem of AGORA2 Pseudomonas stutzeri XLDN R, a genome-scale metabolic model of Pseudomonas stutzeri XLDN R, version 2.01: 14 reactions and 13 genes.
Reactions are grouped by the subsystem they have in other AGORA2 strains.

1. 3,4-Dihydroxy-2-butanone-4-phosphate synthase, EC 4.1.99.12
   D-ribulose 5-phosphate(2-) -> 3,4-dihydroxy-2-butanone 4-phosphate + Formate + H+  (cytoplasm)
   Genes: 1200345.6.1668_6.peg

2. riboflavin synthase, EC 2.5.1.9
   4-(1-D-Ribitylamino)-5-aminouracil + 3,4-dihydroxy-2-butanone 4-phosphate -> 6,7-Dimethyl-8-(1-D-ribityl)lumazine + 2 H2O + phosphate  (cytoplasm)
   Genes: 1200345.6.1667_8.peg

3. riboflavin synthase, EC 2.5.1.9
   2 6,7-Dimethyl-8-(1-D-ribityl)lumazine -> 4-(1-D-Ribitylamino)-5-aminouracil + Riboflavin  (cytoplasm)
   Genes: 1200345.6.1669_10.peg

4. Riboflavin Kinase, EC 2.7.1.26
   ATP + Riboflavin -> ADP + FMN + H+  (cytoplasm)
   Genes: 1200345.6.2406_17_19.peg

5. FMN Adenylyltransferase, EC 2.7.7.2
   ATP + FMN + H+ -> FAD + Diphosphate  (cytoplasm)
   Genes: 1200345.6.2406_17_19.peg

6. FMN reductase, EC 1.5.1.29
   FMN + H+ + NADH -> Reduced FMN + NAD+  (cytoplasm)
   Genes: A598_RS0103210

7. diaminohydroxyphosphoribosylaminopryrimidine deaminase (25drapp), EC 3.5.4.26
   2,5-Diamino-6-(ribosylamino)-4-(3H)-pyrimidinone 5-phosphate + H2O + H+ -> 5-Amino-6-(5-phosphoribosylamino)uracil + Ammonium  (cytoplasm)
   Genes: 1200345.6.1670_2_5.peg

8. 5-amino-6-(5-phosphoribosylamino)uracil reductase, EC 1.1.1.193
   5-Amino-6-(5-phosphoribosylamino)uracil + H+ + NADPH -> 5-Amino-6-(5-phosphoribitylamino)uracil + NADP+  (cytoplasm)
   Genes: 1200345.6.1670_2_5.peg

9. pyrimidine phosphatase, EC 3.1.3.-
   5-Amino-6-(5-phosphoribitylamino)uracil + H2O -> 4-(1-D-Ribitylamino)-5-aminouracil + phosphate  (cytoplasm)

10. Ferroxidase, EC 1.16.3.1
   4 Fe2+ + 4 H+ + O2 -> 4 Fe3+ + 2 H2O  (cytoplasm)
   Genes: A598_RS0107680

11. GTP cyclohydrolase II, EC 3.5.4.25
   GTP + 3 H2O -> 2,5-Diamino-6-hydroxy-4-(5-phosphoribosylamino)-pyrimidine + Formate + 2 H+ + Diphosphate  (cytoplasm)
   Genes: 1200345.6."1662.peg or 1200345.6.1668_6".peg

12. diaminohydroxyphosphoribosylaminopyrimidine deaminase, EC 3.5.4.26
   2,5-Diamino-6-hydroxy-4-(5-phosphoribosylamino)-pyrimidine + H2O + H+ -> 5-Amino-6-(5-phosphoribosylamino)uracil + Ammonium  (cytoplasm)
   Genes: A598_RS0108690 and A598_RS0108690

13. GTP diphosphokinase, EC 2.7.6.5
   ATP + GTP -> AMP + Guanosine 3-diphosphate 5-triphosphate + H+  (cytoplasm)
   Genes: A598_RS0115250 or A598_RS0118790

14. 5-Nucleotidase (dTMP), EC 3.1.3.35, 3.1.3.5, 3.1.3.89
   H2O + NMN -> phosphate + N-Ribosylnicotinamide  (cytoplasm)
   Genes: A598_RS0102920

Genes: 1200345.6.1670_2_5.peg, 1200345.6.1668_6.peg, A598_RS0108690, A598_RS0107680, 1200345.6.2406_17_19.peg, A598_RS0103210, 1200345.6."1662.peg, 1200345.6.1668_6".peg, A598_RS0115250, A598_RS0118790, A598_RS0102920, 1200345.6.1667_8.peg, 1200345.6.1669_10.peg

Subsystem: Vitamin B2 metabolism